# Carbon metabolism - Pseudoduganella plicata
KEGG pathway mpli01200
Organism: Pseudoduganella plicata (Prokaryotes > Bacteria > Betaproteobacteria > Pseudoduganella)
Genes are placed on KEGG's reference pathway by orthology. The organism may not use every step.
Class: Pathway map

Glycolysis (Embden-Meyerhof pathway), glucose => pyruvate (module M00001, complete in this genome)
Step 1: alpha-D-Glucose => alpha-D-Glucose 6-phosphate. ATP + alpha-D-Glucose <=> ADP + alpha-D-Glucose 6-phosphate (R01786, EC 2.7.1.2). Catalysed by glucokinase: E1742_10755, E1742_22000.
Step 2: alpha-D-Glucose 6-phosphate <=> D-Fructose 6-phosphate (R13199, EC 5.3.1.9). Catalysed by glucose-6-phosphate isomerase: E1742_09530.
Step 3: D-Fructose 6-phosphate => D-Fructose 1,6-bisphosphate. ATP + D-Fructose 6-phosphate <=> ADP + D-Fructose 1,6-bisphosphate (R00756, EC 2.7.1.11). Catalysed by ATP-dependent phosphofructokinase / diphosphate-dependent phosphofructokinase: E1742_13525.
Step 4: D-Fructose 1,6-bisphosphate <=> Glycerone phosphate + D-Glyceraldehyde 3-phosphate (R01068, EC 4.1.2.13). Catalysed by fructose-bisphosphate aldolase, class II: E1742_13350.
Step 5: Glycerone phosphate <=> D-Glyceraldehyde 3-phosphate. D-Glyceraldehyde 3-phosphate <=> Glycerone phosphate (R01015, EC 5.3.1.1). Catalysed by triosephosphate isomerase (TIM): E1742_07665.
Step 6: D-Glyceraldehyde 3-phosphate <=> 3-Phospho-D-glyceroyl phosphate. D-Glyceraldehyde 3-phosphate + Orthophosphate + NAD+ <=> 3-Phospho-D-glyceroyl phosphate + NADH + H+ (R01061, EC 1.2.1.12). Catalysed by glyceraldehyde 3-phosphate dehydrogenase (phosphorylating): gap (E1742_21905).
Step 7: 3-Phospho-D-glyceroyl phosphate <=> 3-Phospho-D-glycerate. ATP + 3-Phospho-D-glycerate <=> ADP + 3-Phospho-D-glyceroyl phosphate (R01512, EC 2.7.2.3). Catalysed by phosphoglycerate kinase: E1742_13360.
Step 8: 3-Phospho-D-glycerate <=> 2-Phospho-D-glycerate. 2-Phospho-D-glycerate <=> 3-Phospho-D-glycerate (R01518, EC 5.4.2.11). Catalysed by 2,3-bisphosphoglycerate-dependent phosphoglycerate mutase: gpmA (E1742_17870); 2,3-bisphosphoglycerate-dependent phosphoglycerate mutase: E1742_20375.
Step 9: 2-Phospho-D-glycerate <=> Phosphoenolpyruvate. 2-Phospho-D-glycerate <=> Phosphoenolpyruvate + H2O (R00658, EC 4.2.1.11). Catalysed by enolase 1/2/3: E1742_09260.
Step 10: Phosphoenolpyruvate => Pyruvate. ATP + Pyruvate <=> ADP + Phosphoenolpyruvate (R00200, EC 2.7.1.40). Catalysed by pyruvate kinase: pyk (E1742_13355).

Citrate cycle (TCA cycle, Krebs cycle) (module M00009, complete in this genome)
Step 1: Acetyl-CoA + Oxaloacetate <=> Citrate. Citrate + CoA <=> Acetyl-CoA + H2O + Oxaloacetate (R00351, EC 2.3.3.1, 2.3.3.5). Catalysed by citrate synthase: gltA (E1742_08395); 2-methylcitrate synthase: prpC (E1742_23660).
Step 2: Citrate => Isocitrate. Citrate <=> cis-Aconitate + H2O (R01325, EC 4.2.1.3). Catalysed by aconitate hydratase: acnA (E1742_08445). Then: Isocitrate <=> cis-Aconitate + H2O (R01900, EC 4.2.1.3). Catalysed by aconitate hydratase: acnA. Alternatively: Citrate <=> Isocitrate (R01324, EC 4.2.1.3). Catalysed by aconitate hydratase: acnA.
Step 3: Isocitrate => 2-Oxoglutarate. Isocitrate + NADP+ <=> Oxalosuccinate + NADPH + H+ (R01899, EC 1.1.1.42). Catalysed by isocitrate dehydrogenase: E1742_23580, E1742_23590. Then: Oxalosuccinate <=> 2-Oxoglutarate + CO2 (R00268, EC 1.1.1.42). Catalysed by isocitrate dehydrogenase: E1742_23580, E1742_23590. Alternatively: Isocitrate + NADP+ <=> 2-Oxoglutarate + CO2 + NADPH + H+ (R00267, EC 1.1.1.42). Catalysed by isocitrate dehydrogenase: E1742_23580, E1742_23590.
Step 4: 2-Oxoglutarate + Enzyme N6-(lipoyl)lysine => [Dihydrolipoyllysine-residue succinyltransferase] S-succinyldihydrolipoyllysine. 2-Oxoglutarate + Thiamin diphosphate <=> 3-Carboxy-1-hydroxypropyl-ThPP + CO2 (R00621, EC 1.2.4.2). Catalysed by 2-oxoglutarate dehydrogenase E1 component: E1742_08340. Then: 3-Carboxy-1-hydroxypropyl-ThPP + Enzyme N6-(lipoyl)lysine <=> [Dihydrolipoyllysine-residue succinyltransferase] S-succinyldihydrolipoyllysine + Thiamin diphosphate (R03316, EC 1.2.4.2). Catalysed by 2-oxoglutarate dehydrogenase E1 component: E1742_08340. Alternatively: 2-Oxoglutarate + Enzyme N6-(lipoyl)lysine <=> [Dihydrolipoyllysine-residue succinyltransferase] S-succinyldihydrolipoyllysine + CO2 (R01700, EC 1.2.4.2). Catalysed by 2-oxoglutarate dehydrogenase E1 component: E1742_08340.
Step 5: [Dihydrolipoyllysine-residue succinyltransferase] S-succinyldihydrolipoyllysine => Succinyl-CoA + Enzyme N6-(dihydrolipoyl)lysine. Succinyl-CoA + Enzyme N6-(dihydrolipoyl)lysine <=> CoA + [Dihydrolipoyllysine-residue succinyltransferase] S-succinyldihydrolipoyllysine (R02570, EC 2.3.1.61). Catalysed by 2-oxoglutarate dehydrogenase E2 component (dihydrolipoamide succinyltransferase): odhB (E1742_08335).
Step 6: Enzyme N6-(dihydrolipoyl)lysine => Enzyme N6-(lipoyl)lysine. Enzyme N6-(dihydrolipoyl)lysine + NAD+ <=> Enzyme N6-(lipoyl)lysine + NADH + H+ (R07618, EC 1.8.1.4). Catalysed by dihydrolipoyl dehydrogenase: lpdA (E1742_08325), lpdA (E1742_10605), E1742_16975.
Step 7: Succinyl-CoA <=> Succinate. ATP + Succinate + CoA <=> ADP + Orthophosphate + Succinyl-CoA (R00405, EC 6.2.1.5). Catalysed by succinyl-CoA synthetase alpha subunit: sucD (E1742_13425); succinyl-CoA synthetase beta subunit: sucC (E1742_13430). Alternatively: Succinyl-CoA + Acetate <=> Acetyl-CoA + Succinate (R10343, EC 2.8.3.18). Catalysed by succinyl-CoA:acetate CoA-transferase: E1742_08500.
Step 8: Succinate <=> Fumarate. Quinone + Succinate <=> Hydroquinone + Fumarate (R02164, EC 1.3.5.1). Catalysed by succinate dehydrogenase flavoprotein subunit: E1742_08410; succinate dehydrogenase iron-sulfur subunit: E1742_08405; succinate dehydrogenase cytochrome b subunit: sdhC (E1742_08420); succinate dehydrogenase membrane anchor subunit: sdhD (E1742_08415).
Step 9: Fumarate <=> (S)-Malate. (S)-Malate <=> Fumarate + H2O (R01082, EC 4.2.1.2). Catalysed by fumarate hydratase, class I: E1742_22225; fumarate hydratase, class II: fumC (E1742_22785).
Step 10: (S)-Malate => Oxaloacetate. (S)-Malate + NAD+ <=> Oxaloacetate + NADH + H+ (R00342, EC 1.1.1.37). Catalysed by malate dehydrogenase: E1742_08430. Alternatively: (S)-Malate + Quinone <=> Oxaloacetate + Hydroquinone (R00361, EC 1.1.5.4). Catalysed by malate dehydrogenase (quinone): mqo (E1742_19620).

Methylcitrate cycle (module M00982, complete in this genome)
Step 1: Oxaloacetate + Propanoyl-CoA <=> 2-Methylcitrate. 2-Methylcitrate + CoA <=> Propanoyl-CoA + Oxaloacetate + H2O (R00931, EC 2.3.3.5). Catalysed by 2-methylcitrate synthase: prpC.
Step 2: 2-Methylcitrate => 2-Methyl-trans-aconitate. 2-Methylcitrate <=> 2-Methyl-trans-aconitate + H2O (R11263, EC 4.2.1.117). Catalysed by 2-methylcitrate dehydratase (2-methyl-trans-aconitate forming): acnD (E1742_23665).
Step 3: 2-Methyl-trans-aconitate <=> (Z)-But-2-ene-1,2,3-tricarboxylate (R11264, EC 5.3.3.-). Catalysed by 2-methylaconitate isomerase: prpF (E1742_23670).
Step 4: (Z)-But-2-ene-1,2,3-tricarboxylate <=> (2S,3R)-3-Hydroxybutane-1,2,3-tricarboxylate. (2S,3R)-3-Hydroxybutane-1,2,3-tricarboxylate <=> (Z)-But-2-ene-1,2,3-tricarboxylate + H2O (R04425, EC 4.2.1.99). Catalysed by aconitate hydratase A / 2-methylisocitrate dehydratase: acnA.
Step 5: (2S,3R)-3-Hydroxybutane-1,2,3-tricarboxylate <=> Succinate. (2S,3R)-3-Hydroxybutane-1,2,3-tricarboxylate <=> Pyruvate + Succinate (R00409, EC 4.1.3.30). Catalysed by isocitrate/methylisocitrate lyase: aceA (E1742_06685); methylisocitrate lyase: prpB (E1742_23655).
Step 6: Succinate <=> Fumarate. Reaction R02164 (E1742_08410, E1742_08405, sdhC, sdhD), as in step 8 of module M00009.
Step 7: Fumarate <=> (S)-Malate. Reaction R01082 (E1742_22225, fumC), as in step 9 of module M00009.
Step 8: (S)-Malate => Oxaloacetate. Reaction R00342 (E1742_08430), as in step 10 of module M00009. Alternatively: Reaction R00361 (mqo), as in step 10 of module M00009.

Pentose phosphate pathway, non-oxidative phase, fructose-6P => ribose-5P (module M00007, complete in this genome)
Step 1: D-Fructose 6-phosphate + D-Glyceraldehyde 3-phosphate <=> D-Erythrose 4-phosphate + D-Xylulose 5-phosphate (R01067, EC 2.2.1.1). Catalysed by transketolase: tkt (E1742_21900).
Step 2: D-Erythrose 4-phosphate + D-Fructose 6-phosphate <=> Sedoheptulose 7-phosphate + D-Glyceraldehyde 3-phosphate. Sedoheptulose 7-phosphate + D-Glyceraldehyde 3-phosphate <=> D-Erythrose 4-phosphate + D-Fructose 6-phosphate (R08575, EC 2.2.1.2). Catalysed by transaldolase: tal (E1742_09620).
Step 3: Sedoheptulose 7-phosphate + D-Glyceraldehyde 3-phosphate <=> D-Ribose 5-phosphate + D-Xylulose 5-phosphate (R01641, EC 2.2.1.1). Catalysed by transketolase: tkt.
Step 4: D-Xylulose 5-phosphate <=> D-Ribulose 5-phosphate. D-Ribulose 5-phosphate <=> D-Xylulose 5-phosphate (R01529, EC 5.1.3.1). Catalysed by ribulose-phosphate 3-epimerase: E1742_19705.
Step 5: D-Ribulose 5-phosphate <=> D-Ribose 5-phosphate. D-Ribose 5-phosphate <=> D-Ribulose 5-phosphate (R01056, EC 5.3.1.6). Catalysed by ribose 5-phosphate isomerase A: rpiA (E1742_09420).

Glyoxylate cycle (module M00012, complete in this genome)
Step 1: Acetyl-CoA + Oxaloacetate <=> Citrate. Reaction R00351 (gltA, prpC), as in step 1 of module M00009.
Step 2: Citrate => cis-Aconitate. Reaction R01325 (acnA), as in step 2 of module M00009.
Step 3: cis-Aconitate => Isocitrate. Reaction R01900 (acnA), as in step 2 of module M00009.
Step 4: Isocitrate => Glyoxylate. Isocitrate <=> Succinate + Glyoxylate (R00479, EC 4.1.3.1). Catalysed by isocitrate/methylisocitrate lyase: aceA.
Step 5: Acetyl-CoA + Glyoxylate <=> (S)-Malate. (S)-Malate + CoA <=> Acetyl-CoA + H2O + Glyoxylate (R00472, EC 2.3.3.9). Catalysed by malate synthase: E1742_02270.
Step 6: (S)-Malate <=> Oxaloacetate. Reaction R00342 (E1742_08430), as in step 10 of module M00009.

Glycine cleavage system (module M00621, complete in this genome)
Step 1: Glycine + Lipoylprotein <=> [Protein]-S8-aminomethyldihydrolipoyllysine + CO2 (R03425, EC 1.4.4.2). Catalysed by glycine cleavage system P protein (glycine dehydrogenase): gcvP (E1742_05000).
Step 2: [Protein]-S8-aminomethyldihydrolipoyllysine + Tetrahydrofolate <=> Dihydrolipoylprotein + 5,10-Methylenetetrahydrofolate + Ammonia (R04125, EC 2.1.2.10). Catalysed by glycine cleavage system T protein (aminomethyltransferase): gcvT (E1742_04990).
Step 3: Dihydrolipoylprotein => Lipoylprotein. Dihydrolipoylprotein + NAD+ <=> Lipoylprotein + NADH + H+ (R03815, EC 1.8.1.4). Catalysed by dihydrolipoyl dehydrogenase: lpdA, E1742_16975.
Step 4: From the substrate of step 2: Glycine + Tetrahydrofolate => Ammonia + 5,10-Methylenetetrahydrofolate. Glycine + Tetrahydrofolate + NAD+ <=> 5,10-Methylenetetrahydrofolate + Ammonia + CO2 + NADH + H+ (R01221, EC 1.4.1.27). Catalysed by glycine cleavage system P protein (glycine dehydrogenase): gcvP; dihydrolipoyl dehydrogenase: lpdA, E1742_16975; glycine cleavage system T protein (aminomethyltransferase): gcvT; glycine cleavage system H protein: gcvH (E1742_04995).

Serine biosynthesis, glycerate-3P => serine (module M00020, complete in this genome)
Step 1: 3-Phospho-D-glycerate => 3-Phosphonooxypyruvate. 3-Phospho-D-glycerate + NAD+ <=> 3-Phosphonooxypyruvate + NADH + H+ (R01513, EC 1.1.1.95). Catalysed by D-3-phosphoglycerate dehydrogenase / 2-oxoglutarate reductase: E1742_17190.
Step 2: 3-Phosphonooxypyruvate => O-Phospho-L-serine. O-Phospho-L-serine + 2-Oxoglutarate <=> 3-Phosphonooxypyruvate + L-Glutamate (R04173, EC 2.6.1.52). Catalysed by phosphoserine aminotransferase: serC (E1742_22930).
Step 3: O-Phospho-L-serine => L-Serine. O-Phospho-L-serine + H2O <=> L-Serine + Orthophosphate (R00582, EC 3.1.3.3). Catalysed by phosphoserine phosphatase: serB (E1742_01720).

Cysteine biosynthesis, serine => cysteine (module M00021, complete in this genome)
Step 1: L-Serine => O-Acetyl-L-serine. L-Serine + Acetyl-CoA <=> O-Acetyl-L-serine + CoA (R00586, EC 2.3.1.30). Catalysed by serine O-acetyltransferase: E1742_05875, E1742_23330, cysE (E1742_25900).
Step 2: O-Acetyl-L-serine + Hydrogen sulfide => L-Cysteine. O-Acetyl-L-serine + Hydrogen sulfide <=> L-Cysteine + Acetate (R00897, EC 2.5.1.47). Catalysed by cysteine synthase: cysK (E1742_13240).

Reductive pentose phosphate cycle (Calvin cycle) (module M00165, partly present)
Step 1: CO2 + D-Ribulose 1,5-bisphosphate => 3-Phospho-D-glycerate. Reaction R00024. No gene is listed for this step.
Step 2: 3-Phospho-D-glycerate <=> 3-Phospho-D-glyceroyl phosphate. Reaction R01512 (E1742_13360), as in step 7 of module M00001.
Step 3: 3-Phospho-D-glyceroyl phosphate <=> D-Glyceraldehyde 3-phosphate. Reaction R01061 (gap), as in step 6 of module M00001.
Step 4: D-Glyceraldehyde 3-phosphate <=> Glycerone phosphate. Reaction R01015 (E1742_07665), as in step 5 of module M00001.
Step 5: D-Glyceraldehyde 3-phosphate + Glycerone phosphate <=> D-Fructose 1,6-bisphosphate. Reaction R01068 (E1742_13350), as in step 4 of module M00001.
Step 6: D-Fructose 1,6-bisphosphate => D-Fructose 6-phosphate. D-Fructose 1,6-bisphosphate + H2O <=> D-Fructose 6-phosphate + Orthophosphate (R00762, EC 3.1.3.11). Catalysed by fructose-1,6-bisphosphatase I: E1742_11045.
Step 7: D-Fructose 6-phosphate + D-Glyceraldehyde 3-phosphate <=> D-Erythrose 4-phosphate + D-Xylulose 5-phosphate. Reaction R01067 (tkt), as in step 1 of module M00007.
Step 8: D-Erythrose 4-phosphate + Glycerone phosphate => Sedoheptulose 1,7-bisphosphate. Sedoheptulose 1,7-bisphosphate <=> Glycerone phosphate + D-Erythrose 4-phosphate (R01829, EC 4.1.2.13). Catalysed by fructose-bisphosphate aldolase, class II: E1742_13350.
Step 9: From the product of step 7: D-Erythrose 4-phosphate + D-Fructose 6-phosphate <=> Sedoheptulose 7-phosphate + D-Glyceraldehyde 3-phosphate. Reaction R08575 (tal), as in step 2 of module M00007.
Step 10: From the product of step 8: Sedoheptulose 1,7-bisphosphate => Sedoheptulose 7-phosphate. Reaction R01845. No gene is listed for this step.
Step 11: Sedoheptulose 7-phosphate + D-Glyceraldehyde 3-phosphate <=> D-Ribose 5-phosphate + D-Xylulose 5-phosphate. Reaction R01641 (tkt), as in step 3 of module M00007.
Step 12: D-Ribose 5-phosphate <=> D-Ribulose 5-phosphate. Reaction R01056 (rpiA), as in step 5 of module M00007.
Step 13: From the product of step 11: D-Xylulose 5-phosphate <=> D-Ribulose 5-phosphate. Reaction R01529 (E1742_19705), as in step 4 of module M00007.
Step 14: D-Ribulose 5-phosphate => D-Ribulose 1,5-bisphosphate. Reaction R01523. No gene is listed for this step.

Pentose phosphate pathway (Pentose phosphate cycle) (module M00004, partly present)
Step 1: beta-D-Glucose 6-phosphate => D-Glucono-1,5-lactone 6-phosphate. beta-D-Glucose 6-phosphate + NADP+ <=> D-Glucono-1,5-lactone 6-phosphate + NADPH + H+ (R02736, EC 1.1.1.363, 1.1.1.49). Catalysed by glucose-6-phosphate 1-dehydrogenase: zwf (E1742_09540). Alternatively: beta-D-Glucose 6-phosphate + NAD+ <=> D-Glucono-1,5-lactone 6-phosphate + NADH + H+ (R10907, EC 1.1.1.363). Catalysed by glucose-6-phosphate 1-dehydrogenase: zwf.
Step 2: D-Glucono-1,5-lactone 6-phosphate => 6-Phospho-D-gluconate. Reaction R02035. No gene is listed for this step.
Step 3: 6-Phospho-D-gluconate => D-Ribulose 5-phosphate. Reaction R01528 or R10221. No gene is listed for this step.
Step 4: D-Ribulose 5-phosphate <=> D-Xylulose 5-phosphate. Reaction R01529 (E1742_19705), as in step 4 of module M00007.
Step 5: From the product of step 3: D-Ribulose 5-phosphate <=> D-Ribose 5-phosphate. Reaction R01056 (rpiA), as in step 5 of module M00007.
Step 6: D-Ribose 5-phosphate + D-Xylulose 5-phosphate <=> Sedoheptulose 7-phosphate + D-Glyceraldehyde 3-phosphate. Reaction R01641 (tkt), as in step 3 of module M00007.
Step 7: Sedoheptulose 7-phosphate + D-Glyceraldehyde 3-phosphate <=> D-Erythrose 4-phosphate + D-Fructose 6-phosphate. Reaction R08575 (tal), as in step 2 of module M00007.
Step 8: D-Erythrose 4-phosphate + D-Xylulose 5-phosphate <=> D-Fructose 6-phosphate + D-Glyceraldehyde 3-phosphate. Reaction R01067 (tkt), as in step 1 of module M00007.
Step 9: D-Fructose 6-phosphate <=> alpha-D-Glucose 6-phosphate. Reaction R13199 (E1742_09530), as in step 2 of module M00001.
Step 10: alpha-D-Glucose 6-phosphate <=> beta-D-Glucose 6-phosphate (R02739, EC 5.3.1.9). Catalysed by glucose-6-phosphate isomerase: E1742_09530.

Formaldehyde assimilation, serine pathway (module M00346, partly present)
Step 1: Glycine => L-Serine. 5,10-Methylenetetrahydrofolate + Glycine + H2O <=> Tetrahydrofolate + L-Serine (R00945, EC 2.1.2.1). Catalysed by glycine hydroxymethyltransferase: E1742_24225.
Step 2: L-Serine => Hydroxypyruvate. L-Serine + Glyoxylate <=> Hydroxypyruvate + Glycine (R00588, EC 2.6.1.45). Catalysed by alanine-glyoxylate transaminase / serine-glyoxylate transaminase / serine-pyruvate transaminase: E1742_24875.
Step 3: Hydroxypyruvate => D-Glycerate. D-Glycerate + NAD+ <=> Hydroxypyruvate + NADH + H+ (R01388, EC 1.1.1.29). Catalysed by glycerate dehydrogenase: E1742_00460.
Step 4: D-Glycerate => 2-Phospho-D-glycerate. D-Glycerate + ATP <=> 2-Phospho-D-glycerate + ADP (R08572, EC 2.7.1.165). Catalysed by glycerate 2-kinase: E1742_09265.
Step 5: 2-Phospho-D-glycerate <=> Phosphoenolpyruvate. Reaction R00658 (E1742_09260), as in step 9 of module M00001.
Step 6: Phosphoenolpyruvate => Oxaloacetate. Orthophosphate + Oxaloacetate <=> H2O + Phosphoenolpyruvate + CO2 (R00345, EC 4.1.1.31). Catalysed by phosphoenolpyruvate carboxylase: E1742_25015.
Step 7: Oxaloacetate <=> (S)-Malate. Reaction R00342 (E1742_08430), as in step 10 of module M00009.
Step 8: (S)-Malate => L-Malyl-CoA. Reaction R01256. No gene is listed for this step.
Step 9: L-Malyl-CoA <=> Glyoxylate. Reaction R00473. No gene is listed for this step.
Step 10: Glyoxylate => Glycine. Reaction R00588 (E1742_24875), as in step 2 of module M00346.

Photorespiration (module M00532, partly present)
Step 1: D-Ribulose 1,5-bisphosphate => 2-Phosphoglycolate + 3-Phospho-D-glycerate. Reaction R03140. No gene is listed for this step.
Step 2: 2-Phosphoglycolate => Glycolate. Reaction R01334. No gene is listed for this step.
Step 3: Glycolate + Oxygen => Glyoxylate + Hydrogen peroxide. Reaction R00475. No gene is listed for this step.
Step 4: Hydrogen peroxide => Oxygen. 2 Hydrogen peroxide <=> Oxygen + 2 H2O (R00009, EC 1.11.1.6). Catalysed by catalase: E1742_01265, E1742_08480, E1742_11015, E1742_13610.
Step 5: From the product of step 3: Glyoxylate + L-Glutamate => 2-Oxoglutarate + Glycine. Glycine + 2-Oxoglutarate <=> Glyoxylate + L-Glutamate (R00372, EC 2.6.1.44). Catalysed by alanine-glyoxylate transaminase / serine-glyoxylate transaminase / serine-pyruvate transaminase: E1742_24875.
- Alternative to step 5: Glyoxylate => Glycine. L-Alanine + Glyoxylate <=> Pyruvate + Glycine (R00369, EC 2.6.1.44). Catalysed by alanine-glyoxylate transaminase / serine-glyoxylate transaminase / serine-pyruvate transaminase: E1742_24875.
Step 6: Glycine => L-Serine. Reaction R00945 (E1742_24225), as in step 1 of module M00346.
Step 7: L-Serine + Glyoxylate => Hydroxypyruvate + Glycine. Reaction R00588 (E1742_24875), as in step 2 of module M00346.
Step 8: Hydroxypyruvate => D-Glycerate. Reaction R01388 (E1742_00460), as in step 3 of module M00346.
Step 9: D-Glycerate => 3-Phospho-D-glycerate. Reaction R01514. No gene is listed for this step.
Step 10: From the product of step 7: Glycine => Ammonia. Reaction R01221 (gcvP, lpdA, E1742_16975, gcvT, gcvH), as in step 4 of module M00621.

Semi-phosphorylative Entner-Doudoroff pathway, gluconate => glycerate-3P (module M00308, partly present)
Step 1: D-Gluconic acid => 2-Dehydro-3-deoxy-D-gluconate. Reaction R01538. No gene is listed for this step.
Step 2: 2-Dehydro-3-deoxy-D-gluconate => 2-Dehydro-3-deoxy-6-phospho-D-gluconate. ATP + 2-Dehydro-3-deoxy-D-gluconate <=> ADP + 2-Dehydro-3-deoxy-6-phospho-D-gluconate (R01541, EC 2.7.1.45). Catalysed by 2-dehydro-3-deoxygluconokinase: E1742_14235.
Step 3: 2-Dehydro-3-deoxy-6-phospho-D-gluconate <=> D-Glyceraldehyde 3-phosphate + Pyruvate (R05605, EC 4.1.2.14). Catalysed by 2-dehydro-3-deoxyphosphogluconate aldolase / (4S)-4-hydroxy-2-oxoglutarate aldolase: eda (E1742_09520).
Step 4: D-Glyceraldehyde 3-phosphate <=> 3-Phospho-D-glyceroyl phosphate. Reaction R01061 (gap), as in step 6 of module M00001.
Step 5: 3-Phospho-D-glyceroyl phosphate <=> 3-Phospho-D-glycerate. Reaction R01512 (E1742_13360), as in step 7 of module M00001.

Further reactions
- Acetyl-CoA => Malonyl-CoA. ATP + Acetyl-CoA + HCO3- <=> ADP + Orthophosphate + Malonyl-CoA (R00742, EC 6.4.1.2). Catalysed by acetyl-CoA carboxylase, biotin carboxylase subunit: accC (E1742_12240); acetyl-CoA carboxylase carboxyl transferase subunit alpha: E1742_00015; acetyl-CoA carboxylase carboxyl transferase subunit beta: E1742_08895; acetyl-CoA carboxylase biotin carboxyl carrier protein: E1742_12235.
- (S)-3-Hydroxybutanoyl-CoA <=> Acetoacetyl-CoA. (S)-3-Hydroxybutanoyl-CoA + NAD+ <=> Acetoacetyl-CoA + NADH + H+ (R01975, EC 1.1.1.35). Catalysed by 3-hydroxyacyl-CoA dehydrogenase: E1742_03065, E1742_19095.
- Acetoacetyl-CoA <=> Acetyl-CoA. 2 Acetyl-CoA <=> CoA + Acetoacetyl-CoA (R00238, EC 2.3.1.9). Catalysed by acetyl-CoA C-acetyltransferase: E1742_02680, E1742_13035, E1742_15400, E1742_16710.
- Pyruvate => Phosphoenolpyruvate. ATP + Pyruvate + H2O <=> AMP + Phosphoenolpyruvate + Orthophosphate (R00199, EC 2.7.9.2). Catalysed by pyruvate, water dikinase: ppsA (E1742_04785).
- Acetoacetyl-CoA <=> (R)-3-Hydroxybutanoyl-CoA. (R)-3-Hydroxybutanoyl-CoA + NADP+ <=> Acetoacetyl-CoA + NADPH + H+ (R01977, EC 1.1.1.36). Catalysed by acetoacetyl-CoA reductase: phbB (E1742_15395).
- Acetate => Acetyl-CoA. ATP + Acetate + CoA <=> AMP + Diphosphate + Acetyl-CoA (R00235, EC 6.2.1.1). Catalysed by acetyl-CoA synthetase: acs (E1742_22240).
- 10-Formyltetrahydrofolate => 5,10-Methenyltetrahydrofolate. 5,10-Methenyltetrahydrofolate + H2O <=> 10-Formyltetrahydrofolate + H+ (R01655, EC 3.5.4.9). Catalysed by methylenetetrahydrofolate dehydrogenase (NADP+) / methenyltetrahydrofolate cyclohydrolase: folD (E1742_10620).
- 5,10-Methenyltetrahydrofolate => 5,10-Methylenetetrahydrofolate. 5,10-Methylenetetrahydrofolate + NADP+ <=> 5,10-Methenyltetrahydrofolate + NADPH (R01220, EC 1.5.1.5). Catalysed by methylenetetrahydrofolate dehydrogenase (NADP+) / methenyltetrahydrofolate cyclohydrolase: folD.
- 5,10-Methylenetetrahydrofolate => 5-Methyltetrahydrofolate. 5-Methyltetrahydrofolate + NAD+ <=> 5,10-Methylenetetrahydrofolate + NADH + H+ (R07168, EC 1.5.1.54). Catalysed by methylenetetrahydrofolate reductase (NADH): metF (E1742_18030).
- Propanoyl-CoA => Propenoyl-CoA. Electron-transferring flavoprotein + Propanoyl-CoA <=> Reduced electron-transferring flavoprotein + Propenoyl-CoA (R04432, EC 1.3.8.1). Catalysed by butyryl-CoA dehydrogenase: E1742_16700.
- 6-Phospho-D-gluconate => 2-Dehydro-3-deoxy-6-phospho-D-gluconate. 6-Phospho-D-gluconate <=> 2-Dehydro-3-deoxy-6-phospho-D-gluconate + H2O (R02036, EC 4.2.1.12). Catalysed by phosphogluconate dehydratase: E1742_09525.
- (S)-Malate <=> Pyruvate + CO2. (S)-Malate + NADP+ <=> Pyruvate + CO2 + NADPH + H+ (R00216, EC 1.1.1.40). Catalysed by malate dehydrogenase (oxaloacetate-decarboxylating)(NADP+): E1742_13190, E1742_20425.
- D-Ribose 5-phosphate <=> 5-Phospho-alpha-D-ribose 1-diphosphate. ATP + D-Ribose 5-phosphate <=> AMP + 5-Phospho-alpha-D-ribose 1-diphosphate (R01049, EC 2.7.6.1). Catalysed by ribose-phosphate pyrophosphokinase: E1742_18775.
- 2-Oxoglutarate <=> L-Glutamate. L-Glutamate + NADP+ + H2O <=> 2-Oxoglutarate + Ammonia + NADPH + H+ (R00248, EC 1.4.1.3). Catalysed by glutamate dehydrogenase (NAD(P)+): E1742_25450.
- Pyruvate => Acetyl-CoA. Pyruvate + CoA + NAD+ <=> Acetyl-CoA + CO2 + NADH + H+ (R00209, EC 1.2.1.104). Catalysed by pyruvate dehydrogenase E1 component: aceE (E1742_10615); dihydrolipoyl dehydrogenase: lpdA, E1742_16975; pyruvate dehydrogenase E2 component (dihydrolipoyllysine-residue acetyltransferase): aceF (E1742_10610).
- Butanoyl-CoA => Crotonoyl-CoA. Butanoyl-CoA + FAD <=> FADH2 + Crotonoyl-CoA (R01175, EC 1.3.8.1). Catalysed by butyryl-CoA dehydrogenase: E1742_16700.
- (S)-3-Hydroxybutanoyl-CoA <=> Acetoacetyl-CoA. (S)-3-Hydroxybutanoyl-CoA + NADP+ <=> Acetoacetyl-CoA + NADPH + H+ (R01976, EC 1.1.1.157). Catalysed by 3-hydroxybutyryl-CoA dehydrogenase: paaC (E1742_12680).
- 2-Oxoglutarate => Succinyl-CoA. 2-Oxoglutarate + CoA + NAD+ <=> Succinyl-CoA + CO2 + NADH + H+ (R08549, EC 1.2.1.105). Catalysed by 2-oxoglutarate dehydrogenase E1 component: E1742_08340; dihydrolipoyl dehydrogenase: lpdA, E1742_16975; 2-oxoglutarate dehydrogenase E2 component (dihydrolipoamide succinyltransferase): odhB.
- alpha-D-Glucose 6-phosphate <=> beta-D-Fructose 6-phosphate (R02740, EC 5.3.1.9). Catalysed by glucose-6-phosphate isomerase: E1742_09530.
- L-Serine => Ammonia + Pyruvate. L-Serine <=> Pyruvate + Ammonia (R00220, EC 4.3.1.17, 4.3.1.19). Catalysed by L-serine dehydratase: E1742_03335; threonine dehydratase: ilvA (E1742_18985).
- Formate => CO2. Formate + NAD+ <=> H+ + CO2 + NADH (R00519, EC 1.17.1.9). Catalysed by formate dehydrogenase major subunit: E1742_05975, E1742_25205, E1742_25775; formate dehydrogenase iron-sulfur subunit: E1742_25210, E1742_25780; formate dehydrogenase subunit gamma: E1742_25220, E1742_25790; formate dehydrogenase beta subunit: E1742_05980.
- D-Gluconic acid => 6-Phospho-D-gluconate. ATP + D-Gluconic acid <=> ADP + 6-Phospho-D-gluconate (R01737, EC 2.7.1.12). Catalysed by gluconokinase: E1742_14610.
- Formaldehyde => Formate. S-Formylglutathione + H2O <=> Formate + Glutathione (R00527, EC 3.1.2.12). Catalysed by S-formylglutathione hydrolase: fghA (E1742_06130).
- Formaldehyde => Formate. Glutathione + Formaldehyde <=> S-(Hydroxymethyl)glutathione (R06982, EC 4.4.1.22). Catalysed by S-(hydroxymethyl)glutathione synthase: gfa (E1742_23860).
- Formaldehyde => Formate. S-(Hydroxymethyl)glutathione + NAD+ <=> S-Formylglutathione + NADH + H+ (R06983, EC 1.1.1.284). Catalysed by S-(hydroxymethyl)glutathione dehydrogenase / alcohol dehydrogenase: E1742_20485, E1742_23855.
- Links beta-D-Glucose and D-Glucono-1,5-lactone. beta-D-Glucose + NAD+ <=> D-Glucono-1,5-lactone + NADH + H+ (R01520, EC 1.1.1.47). Catalysed by glucose 1-dehydrogenase: E1742_22405.
- D-Glucono-1,5-lactone => D-Gluconic acid. D-Glucono-1,5-lactone + H2O <=> D-Gluconic acid (R01519, EC 3.1.1.17). Catalysed by gluconolactonase: E1742_24980.
- Links beta-D-Glucose and D-Glucono-1,5-lactone. beta-D-Glucose + NADP+ <=> D-Glucono-1,5-lactone + NADPH + H+ (R01521, EC 1.1.1.47). Catalysed by glucose 1-dehydrogenase: E1742_22405.

Modules complete in this genome
- Serine biosynthesis, glycerate-3P => serine (M00020)
- Cysteine biosynthesis, serine => cysteine (M00021)
- Citrate cycle, first carbon oxidation, oxaloacetate => 2-oxoglutarate (M00010)
- Citrate cycle, second carbon oxidation, 2-oxoglutarate => oxaloacetate (M00011)
- Glyoxylate cycle (M00012)
- Glycolysis, core module involving three-carbon compounds (M00002)
- PRPP biosynthesis, ribose-5P => PRPP (M00005)
- Glycolysis (Embden-Meyerhof pathway), glucose => pyruvate (M00001)
- Pentose phosphate pathway, non-oxidative phase, fructose-6P => ribose-5P (M00007)
- Citrate cycle (TCA cycle, Krebs cycle) (M00009)
- Glycine cleavage system (M00621)
- CAM (Crassulacean acid metabolism), dark (M00168)
- Pyruvate oxidation, pyruvate => acetyl-CoA (M00307)
- Methylcitrate cycle (M00982)
